Glucosinolate biosynthesis in an organism or community that the file does not name
Subsystem of Model Exported from COBRA Toolbox (emilpaulitz/PCM), a genome-scale metabolic model of an organism or community that the file does not name. It holds 5 reactions and 4 genes.

1. L-Leucine:2-oxoglutarate aminotransferase (R01090), EC 2.6.1.42
   alpha-Ketoglutarate, 2-Oxoglutarate + L-Leucine <-> Glutamate + 4-Methyl-2-oxopentanoate  (chloroplast)
   Genes: lcl_VAHF01000006.1_prot_TXG59983.1_769

2. L-Valine:2-oxoglutarate aminotransferase (R01214), EC 2.6.1.42
   alpha-Ketoglutarate, 2-Oxoglutarate + L-Valine <-> Glutamate + 3-Methyl-2-oxobutanoate  (chloroplast)
   Genes: lcl_VAHF01000006.1_prot_TXG59983.1_769

3. L-Isoleucine:2-oxoglutarate aminotransferase (R02199), EC 2.6.1.42
   alpha-Ketoglutarate, 2-Oxoglutarate + H+, proton + L-Isoleucine <-> Glutamate + (S)-3-Methyl-2-oxopentanoic acid  (chloroplast)
   Genes: lcl_VAHF01000006.1_prot_TXG59983.1_769

4. tetrahomomethionine:2-oxo-acid aminotransferase (R08638), EC 2.6.1.-
   2-Oxo-8-methylthiooctanoic acid + L-Amino acid -> 2-Oxo acid + Tetrahomomethionine  (chloroplast)
   Genes: lcl_VAHF01000005.1_prot_TXG61400.1_688 or lcl_VAHF01000005.1_prot_TXG62037.1_1325 or lcl_VAHF01000005.1_prot_TXG62232.1_1520 or lcl_VAHF01000006.1_prot_TXG59983.1_769
   Note: Imported from aragem model, gpr from Uniprot

5. L-methionine:2-oxo-acid aminotransferase (R08618), EC 2.6.1.88
   L-Methionine + 2-Oxo acid -> L-Amino acid + 4-Methylthio-2-oxobutanoic acid  (chloroplast)
   Genes: lcl_VAHF01000006.1_prot_TXG59983.1_769
   Note: Evidence and GPR from Uniprot or BRENDA